Cysteine Metabolism in Homo sapiens
Subsystem of HBEC_with_HMPV_VBOF (MSBIDynamics/HMPV-Host-VBOF), a genome-scale metabolic model of Homo sapiens. It holds 16 reactions and 16 genes.
The model file names no subsystems; reactions are grouped by the subsystem or pathway that their identifiers have in BiGG, VMH, KEGG or MetaCyc, so a group may be only a fragment of its pathway.

reaction | equation | compartment | EC | gene rule | PMID
3SALATAi: 3-sulfino-alanine transaminase (irreversible) | 3-Sulfino-L-alanine + 2-Oxoglutarate + H+ -> 3-Sulfinopyruvate + L-Glutamate | cytosol | 2.6.1.1 | GOT1 | -
3SPYRSP: 3-sulfinopyruvate hydrolase (spotaneous reaction) | 3-Sulfinopyruvate + H2O -> H+ + Pyruvate + Sulfite | cytosol | 3.13.1 | - | -
SULFOX: Sulfite oxidase | 2 Ferricytochrome c [mitochondria] + H2O [cytosol] + Sulfite [cytosol] -> 2 Ferrocytochrome C [mitochondria] + 2 H+ [cytosol] + Sulfate [cytosol] | several | 1.8.2.1 | SUOX | -
CYSTA: Cysteine transaminase | 2-Oxoglutarate + L-Cysteine <-> L-Glutamate + Mercaptopyruvate | cytosol | 2.6.1.3, 2.6.1.1 | GOT1 | -
LCYSTAT: L-Cysteate:2-oxoglutarate aminotransferase | L-Cysteate + 2-Oxoglutarate <-> 3-Sulfopyruvate + L-Glutamate | cytosol | 2.6.1.1 | GOT1 | -
SLDx: L-sulfolactate dehydrogenase (NAD+) | NAD+ + Sl L c <-> 3-Sulfopyruvate + H+ + NADH | cytosol | 1.1.1.310 | MDH1B or MDH1 | -
MCLORi: 3-Mercaptolactate:NAD+ oxidoreductase irreversible | H+ + Mercaptopyruvate + NADH <-> 3-Mercaptolactate + NAD+ | cytosol | 1.1.1.27 | UEVLD or LDHC or LDHC or LDHAL6B or LDHAL6A or LDHA or (LDHB and LDHA) or LDHB | -
MCLACCYSR: 3-mercaptolactate:cysteine reductase | L-Cysteine + 3-Mercaptolactate + NAD+ -> H+ + 3-mercaptolactate-cysteine disulfide + NADH | cytosol | - | - | -
MCPST: 3-mercaptopyruvate sulfurtransferase | Hydrogen cyanide + Mercaptopyruvate -> H+ + Pyruvate + Thiocyanate | cytosol | 2.8.1.2 | MPST | -
3SALATAim: 3-sulfino-alanine transaminase (irreversible), mitochondrial | 3-Sulfino-L-alanine + 2-Oxoglutarate + H+ -> 3-Sulfinopyruvate + L-Glutamate | mitochondria | 2.6.1.1 | GOT2 | -
3SPYRSPm: 3-sulfinopyruvate hydrolase (spotaneous reaction), mitochondrial | 3-Sulfinopyruvate + H2O -> H+ + Pyruvate + Sulfite | mitochondria | 3.13.1 | - | -
ADSK: Adenylyl-sulfate kinase | Adenosine 5'-phosphosulfate + ATP -> ADP + H+ + 3'-Phosphoadenylyl sulfate | cytosol | 2.7.1.25 | PAPSS2 or PAPSS1 | -
AMPTASECG: Alanyl aminopeptidase (cys-gly) | Cys Gly + H2O -> L-Cysteine + Glycine | cytosol | 3.4.11.2, 3.4.13.18, 3.4.11.23, 3.4.11.1, 3.4.13.- | ANPEP | -
CYSGLTH: Glutathione:cystine oxidoreductase | L Cystine + 2 Reduced glutathione <-> 2 L-Cysteine + Oxidized glutathione | cytosol | 1.8.4.4 | - | -
BPNT: 3',5'-bisphosphate nucleotidase | H2O + Adenosine 3',5'-bisphosphate -> AMP + Phosphate | cytosol | 3.1.3.7, 3.1.3.97 | BPNT1 | -
SLDt: L-sulfolactate transport (cytosol to extracellular) | Sl L c [cytosol] -> Sl L c [extracellular space] | several | - | - | -